Pathway: Butanoate metabolism - Escherichia coli O78:H11:K80 H10407 (ETEC)
KEGG pathway elh00650
Organism: Escherichia coli O78:H11:K80 H10407 (ETEC) (Prokaryotes > Bacteria > Enterobacteria > Escherichia)
Projected from a reference pathway through KEGG orthologs, so not all of it need apply to this organism.
Class: Metabolism > Carbohydrate metabolism

GABA (gamma-Aminobutyrate) shunt (module M00027, complete in this genome)
(1) L-Glutamate => 4-Aminobutanoate. L-Glutamate <=> 4-Aminobutanoate + CO2 (R00261, EC 4.1.1.15). Catalysed by glutamate decarboxylase: ETEC_1563, ETEC_3763.
(2) 4-Aminobutanoate <=> Succinate semialdehyde. 4-Aminobutanoate + 2-Oxoglutarate <=> Succinate semialdehyde + L-Glutamate (R01648, EC 2.6.1.19). Catalysed by 4-aminobutyrate aminotransferase: ETEC_1406; 4-aminobutyrate aminotransferase / (S)-3-amino-2-methylpropionate transaminase / 5-aminovalerate transaminase: ETEC_2859.
(3) Succinate semialdehyde => Succinate. Succinate semialdehyde + NAD+ + H2O <=> Succinate + NADH + H+ (R00713, EC 1.2.1.16, 1.2.1.24). Catalysed by succinate-semialdehyde dehydrogenase / glutarate-semialdehyde dehydrogenase: ETEC_2858; succinate-semialdehyde dehydrogenase: ETEC_1595. Alternatively: Succinate semialdehyde + NADP+ + H2O <=> Succinate + NADPH + H+ (R00714, EC 1.2.1.16, 1.2.1.79). Catalysed by succinate-semialdehyde dehydrogenase / glutarate-semialdehyde dehydrogenase: ETEC_2858; succinate-semialdehyde dehydrogenase: ETEC_1595.

Further reactions
* Acetyl-CoA <=> Acetoacetyl-CoA. 2 Acetyl-CoA <=> CoA + Acetoacetyl-CoA (R00238, EC 2.3.1.9). Catalysed by acetyl-CoA C-acetyltransferase: ETEC_3031, ETEC_2358.
* Acetoacetyl-CoA <=> Acetoacetate. Acetoacetyl-CoA + Acetate <=> Acetoacetate + Acetyl-CoA (R01359, EC 2.8.3.8). Catalysed by acetate CoA/acetoacetate CoA-transferase alpha subunit: ETEC_2355; acetate CoA/acetoacetate CoA-transferase beta subunit: ETEC_2356; acetate CoA-transferase: ETEC_1727.
* Succinate <=> Fumarate. Quinone + Succinate <=> Hydroquinone + Fumarate (R02164, EC 1.3.5.1). Catalysed by succinate dehydrogenase flavoprotein subunit: ETEC_0734; succinate dehydrogenase iron-sulfur subunit: ETEC_0735; succinate dehydrogenase cytochrome b subunit: ETEC_0732; succinate dehydrogenase membrane anchor subunit: ETEC_0733; succinate dehydrogenase flavoprotein subunit: ETEC_4503; succinate dehydrogenase iron-sulfur subunit: ETEC_4502; succinate dehydrogenase subunit C: ETEC_4501; succinate dehydrogenase subunit D: ETEC_4500.
* (R)-Malate <=> Pyruvate. (R)-Malate + NAD+ <=> Pyruvate + CO2 + NADH + H+ (R00215, EC 1.1.1.83). Catalysed by tartrate dehydrogenase/decarboxylase / D-malate dehydrogenase: ETEC_1832.
* Pyruvate => Acetyl-CoA. Acetyl-CoA + Formate <=> CoA + Pyruvate (R00212, EC 2.3.1.54). Catalysed by formate C-acetyltransferase: ETEC_0971, ETEC_3382.
* Pyruvate => (S)-2-Acetolactate. (S)-2-Acetolactate + CO2 <=> 2 Pyruvate (R00226, EC 2.2.1.6). Catalysed by acetolactate synthase I/II/III large subunit: ETEC_0076, ETEC_3965, ETEC_4051; acetolactate synthase I/III small subunit: ETEC_0077, ETEC_3964; acetolactate synthase II small subunit: ETEC_4052.
* Pyruvate => Acetyl-CoA. 2 Reduced ferredoxin + Acetyl-CoA + CO2 + 2 H+ <=> 2 Oxidized ferredoxin + Pyruvate + CoA (R01196, EC 1.2.7.1). Catalysed by pyruvate-ferredoxin/flavodoxin oxidoreductase: ETEC_1452.
* Butanal => Butanoyl-CoA. Butanal + CoA + NAD+ <=> Butanoyl-CoA + NADH + H+ (R01172, EC 1.2.1.10). Catalysed by acetaldehyde dehydrogenase / alcohol dehydrogenase: ETEC_1343; acetaldehyde dehydrogenase: ETEC_0407.
* Butanoyl-CoA <=> Butanoic acid. Butanoyl-CoA + Acetate <=> Butanoic acid + Acetyl-CoA (R01179, EC 2.8.3.8). Catalysed by acetate CoA/acetoacetate CoA-transferase alpha subunit: ETEC_2355; acetate CoA/acetoacetate CoA-transferase beta subunit: ETEC_2356; acetate CoA-transferase: ETEC_1727.
* Crotonoyl-CoA <=> (S)-3-Hydroxybutanoyl-CoA. (S)-3-Hydroxybutanoyl-CoA <=> Crotonoyl-CoA + H2O (R03026, EC 4.2.1.150, 4.2.1.17). Catalysed by enoyl-CoA hydratase: ETEC_1468; short-chain-enoyl-CoA hydratase: crt (ETEC_4555); 3-hydroxyacyl-CoA dehydrogenase / enoyl-CoA hydratase / 3-hydroxybutyryl-CoA epimerase: ETEC_2476; 3-hydroxyacyl-CoA dehydrogenase / enoyl-CoA hydratase / 3-hydroxybutyryl-CoA epimerase / enoyl-CoA isomerase: ETEC_4121.
* (S)-3-Hydroxybutanoyl-CoA <=> Acetoacetyl-CoA. (S)-3-Hydroxybutanoyl-CoA + NAD+ <=> Acetoacetyl-CoA + NADH + H+ (R01975, EC 1.1.1.35). Catalysed by 3-hydroxyacyl-CoA dehydrogenase / enoyl-CoA hydratase / 3-hydroxybutyryl-CoA epimerase: ETEC_2476; 3-hydroxyacyl-CoA dehydrogenase / enoyl-CoA hydratase / 3-hydroxybutyryl-CoA epimerase / enoyl-CoA isomerase: ETEC_4121.
* (S)-3-Hydroxybutanoyl-CoA <=> Acetoacetyl-CoA. (S)-3-Hydroxybutanoyl-CoA + NADP+ <=> Acetoacetyl-CoA + NADPH + H+ (R01976, EC 1.1.1.157). Catalysed by 3-hydroxybutyryl-CoA dehydrogenase: ETEC_1470.
* (S)-3-Hydroxybutanoyl-CoA <=> (R)-3-Hydroxybutanoyl-CoA (R03276, EC 5.1.2.3). Catalysed by 3-hydroxyacyl-CoA dehydrogenase / enoyl-CoA hydratase / 3-hydroxybutyryl-CoA epimerase: ETEC_2476; 3-hydroxyacyl-CoA dehydrogenase / enoyl-CoA hydratase / 3-hydroxybutyryl-CoA epimerase / enoyl-CoA isomerase: ETEC_4121.
* 4-Hydroxybutanoic acid <=> Succinate semialdehyde. 4-Hydroxybutanoic acid + NAD+ <=> Succinate semialdehyde + NADH + H+ (R01644, EC 1.1.1.61). Catalysed by 4-hydroxybutyrate dehydrogenase / sulfolactaldehyde 3-reductase: ETEC_4152.

Compounds on the reference map, across all species
Pyruvate; Acetyl-CoA; L-Glutamate; 2-Oxoglutarate; Succinate; Succinyl-CoA; Fumarate; Methanol; Butanoyl-CoA; Acetoacetate; Acetone; Succinate semialdehyde; Butanoic acid; Acetoacetyl-CoA; 4-Aminobutanoate; (S)-3-Hydroxy-3-methylglutaryl-CoA; (R)-Malate; Diacetyl; (R)-Acetoin; Crotonoyl-CoA; 4-Hydroxybutanoic acid; (R)-3-Hydroxybutanoate; (S)-3-Hydroxybutanoyl-CoA; Maleic acid; Butanal; (S)-Acetoin; Propan-2-ol; Vinylacetyl-CoA; Glutaconyl-1-CoA; Butanoylphosphate; 2-Hydroxyglutarate; (R,R)-Butane-2,3-diol; (S,S)-Butane-2,3-diol; 2-Hydroxyglutaryl-CoA; (R)-3-Hydroxybutanoyl-CoA; (R)-3-((R)-3-Hydroxybutanoyloxy)butanoate; (S)-2-Acetolactate; 1-Butanol; Poly-beta-hydroxybutyrate; 3-Butynoate; 3-Butyn-1-al; 3-Butyn-1-ol; 4-Hydroxybutyryl-CoA; Methyl acetate; meso-2,3-Butanediol; Propane; Butane

Modules complete in this genome
* GABA (gamma-Aminobutyrate) shunt (M00027)

Related pathways
* Glycolysis / Gluconeogenesis; Citrate cycle (TCA cycle); Alanine, aspartate and glutamate metabolism; Arginine and proline metabolism; Pyruvate metabolism; Vitamin B6 metabolism
